Fatty acid elongation in Pelistega indica
Subsystem of 1414851.3 (emmamglass/ProbioticsAndWomensHealth), a genome-scale metabolic model of Pelistega indica. It holds 9 reactions and 7 genes.
The model file names no subsystems; reactions are grouped by the subsystem or pathway that their identifiers have in BiGG, VMH, KEGG or MetaCyc, so a group may be only a fragment of its pathway.
Identifiers like aka:TKWG_16415 are KEGG genes, often of other species, which seem to stand in for this genome's matching genes.

1. (3R)-3-Hydroxyacyl-CoA:NADP+ oxidoreductase (rxn06038_c), EC 1.1.1.330, 1.1.1.36
   (R)-3-Hydroxyacyl-CoA + NADP <-> 3-Oxoacyl-CoA + NADPH + H+  (cytosol)
   Genes: aka:TKWG_16415 or psd:DSC_08360

2. Enoyl-Coa Hydratase (C8:0) (rxn34729_c), EC 4.2.1.17, 4.2.1.74
   (S)-Hydroxyoctanoyl-CoA <-> H2O + (2E)-Octenoyl-CoA  (cytosol)
   Genes: dex:HWD60_13890 or aka:TKWG_04795 or our:CEQ07_03085 or anx:ACH33_09500

3. Enoyl-Coa Hydratase (C6:0) (rxn34728_c), EC 4.2.1.-, 4.2.1.17, 4.2.1.74
   (S)-Hydroxyhexanoyl-CoA <-> H2O + (2E)-Hexenoyl-CoA  (cytosol)
   Genes: dex:HWD60_13890 or aka:TKWG_04795 or our:CEQ07_03085 or anx:ACH33_09500

4. Enoyl-Coa Hydratase (C14:0) (rxn34732_c), EC 4.2.1.17, 4.2.1.74
   (S)-3-Hydroxytetradecanoyl-CoA <-> H2O + (2E)-Tetradecenoyl-CoA  (cytosol)
   Genes: dex:HWD60_13890 or aka:TKWG_04795 or our:CEQ07_03085 or anx:ACH33_09500

5. Enoyl-Coa Hydratase (C12:0) (rxn34731_c), EC 4.2.1.17, 4.2.1.74
   (S)-3-Hydroxydodecanoyl-CoA <-> H2O + (2E)-Dodecenoyl-CoA  (cytosol)
   Genes: dex:HWD60_13890 or aka:TKWG_04795 or our:CEQ07_03085 or anx:ACH33_09500

6. Enoyl-Coa Hydratase (C10:0) (rxn34730_c), EC 4.2.1.17, 4.2.1.74
   (S)-Hydroxydecanoyl-CoA <-> H2O + (2E)-Decenoyl-CoA  (cytosol)
   Genes: dex:HWD60_13890 or aka:TKWG_04795 or our:CEQ07_03085 or anx:ACH33_09500

7. (3S)-3-Hydroxyacyl-CoA hydro-lyase (rxn06216_c), EC 4.2.1.-, 4.2.1.134, 4.2.1.17
   (S)-3-Hydroxyacyl-CoA <-> trans-2-Enoyl-CoA + H2O  (cytosol)
   Genes: dex:HWD60_13890

8. Enoyl-Coa Hydratase (C16:0) (rxn34733_c), EC 4.2.1.17, 4.2.1.74
   (S)-3-Hydroxyhexadecanoyl-CoA <-> H2O + (2E)-Hexadecenoyl-CoA  (cytosol)
   Genes: dex:HWD60_13890 or aka:TKWG_04795 or our:CEQ07_03085 or anx:ACH33_09500

9. Acetyl-Coa C-Acyltransferase, Putative / 3-Ketoacyl-Coa Thiolase, Putative (rxn19980_c), EC 2.3.1.16, 2.3.1.9
   Acetyl-CoA + Butyryl-CoA <-> 3-Oxohexanoyl-CoA + CoA  (cytosol)
   Genes: amim:MIM_c03290

Genes: aka:TKWG_16415, psd:DSC_08360, dex:HWD60_13890, aka:TKWG_04795, our:CEQ07_03085, anx:ACH33_09500, amim:MIM_c03290